One subsystem of SRR9219897.asm1 (Gibbons-Lab/2021_microbiome_course_data), a genome-scale metabolic model of an organism or community that the file does not name: 7 reactions and 9 genes.
The model file names no subsystems; reactions are grouped by the subsystem or pathway that their identifiers have in BiGG, VMH, KEGG or MetaCyc, so a group may be only a fragment of its pathway.

reaction | equation | compartment | EC | gene rule | PMID
CHOLD3 | Choline + Nicotinamide adenine dinucleotide phosphate => Betaine aldehyde + H+ + Nicotinamide adenine dinucleotide phosphate - reduced | cytosol | - | k141_430_11 | -
Betaine-aldehyde dehydrogenase | Betaine aldehyde + H2O + Nicotinamide adenine dinucleotide => Glycine betaine + 2 H+ + Nicotinamide adenine dinucleotide - reduced | cytosol | 1.2.1.8 | k141_1617_20 | -
L-cysteine | Hydrogen sulfide + L-Serine <=> L-Cysteine + H2O | cytosol | 4.2.1.22, 4.4.1.1 | k141_1359_4 | -
Glycine-cleavage complex | Glycine + H+ + Lipoylprotein S2X => S Aminomethyldihydrolipoylprotein CH6NS2X + CO2 | cytosol | 1.4.4.2 | k141_1665_72 or (k141_1665_72 and k141_623_113) | -
2-Oxobutanoate dehydrogenase, cytosolic | 2-Oxobutanoate + Coenzyme A + Nicotinamide adenine dinucleotide => CO2 + Nicotinamide adenine dinucleotide - reduced + Propanoyl-CoA | cytosol | - | (k141_623_114 and k141_623_115 and k141_623_116) or (k141_623_113 and k141_623_114 and k141_623_115 and k141_623_116) | -
Serine racemase | L-Serine <=> D-Serine | cytosol | 5.1.1.10, 5.1.1.18 | k141_271_60 | -
ALAS | Glycine + H+ + Succinyl-CoA <=> 5-Amino-4-oxopentanoate + CO2 + Coenzyme A | cytosol | - | - | -

Genes: k141_1617_20, k141_430_11, k141_1359_4, k141_1665_72, k141_623_113, k141_623_114, k141_623_115, k141_623_116, k141_271_60

Subsystem: Glycine, serine and threonine metabolism